One subsystem of Lactobacillus sp. HMSC072E07 (Tjmoutinho/Lactobacillus), a genome-scale metabolic model of Lactobacillus sp. HMSC072E07: 112 reactions and 114 genes.
The model file names no subsystems; reactions are grouped by the subsystem or pathway that their identifiers have in BiGG, VMH, KEGG or MetaCyc, so a group may be only a fragment of its pathway.

- 2 H+ [cytosol] + H2 [cytosol] + Ubiquinone-8 [cytosol] -> 2 H+ [extracellular] + Ubiquinol-8 [cytosol]. hydrogenase (ubiquinone-8: 2 protons) (EC 1.18.99.1), encoded by 1715100_._3_._peg_._1481 or 1715100_._3_._peg_._1717 or 1715100_._3_._peg_._1718.
- H2O [cytosol] + ATP [cytosol] + L-methionine R-oxide [extracellular] -> ADP [cytosol] + Phosphate [cytosol] + H+ [cytosol] + L-methionine R-oxide [cytosol]. L-methionine R-oxide transport via ABC system, encoded by (1715100_._3_._peg_._1685 or 1715100_._3_._peg_._2592 or 1715100_._3_._peg_._2787 or 1715100_._3_._peg_._560) and 1715100_._3_._peg_._2594.
- H2O [cytosol] + ATP [cytosol] + Pb [cytosol] -> ADP [cytosol] + Phosphate [cytosol] + H+ [cytosol] + Pb [extracellular]. Lead (Pb+2) ABC transporter, encoded by 1715100_._3_._peg_._2401 or 1715100_._3_._peg_._2577 or 1715100_._3_._peg_._351.
- Glycine [extracellular] + H+ [extracellular] <-> Glycine [cytosol] + H+ [cytosol]. glycine transport in/out via proton symport (EC 2.A.3.1.-), encoded by 1715100_._3_._peg_._438.
- H2O [cytosol] + ATP [cytosol] + L-alanylglycine [extracellular] -> ADP [cytosol] + Phosphate [cytosol] + H+ [cytosol] + L-alanylglycine [cytosol]. oligopeptide-transporting ATPase (EC 3.6.3.23, 3.A.1.5.-), encoded by (1715100_._3_._peg_._209 or 1715100_._3_._peg_._71 or 1715100_._3_._peg_._800) or (1715100_._3_._peg_._206 or 1715100_._3_._peg_._69 or 1715100_._3_._peg_._802) or (1715100_._3_._peg_._208 or 1715100_._3_._peg_._70 or 1715100_._3_._peg_._799) or (1715100_._3_._peg_._1828 or 1715100_._3_._peg_._1895 or 1715100_._3_._peg_._2464 or 1715100_._3_._peg_._2620 or 1715100_._3_._peg_._66 or 1715100_._3_._peg_._803).
- H2O [cytosol] + ATP [cytosol] + ala-L-Thr-L [extracellular] -> ADP [cytosol] + Phosphate [cytosol] + H+ [cytosol] + ala-L-Thr-L [cytosol]. Dipeptide transport via ABC system (ala-thr) (EC 3.A.1.5.-), encoded by (1715100_._3_._peg_._209 or 1715100_._3_._peg_._71 or 1715100_._3_._peg_._800) or (1715100_._3_._peg_._206 or 1715100_._3_._peg_._69 or 1715100_._3_._peg_._802) or (1715100_._3_._peg_._208 or 1715100_._3_._peg_._70 or 1715100_._3_._peg_._799) or (1715100_._3_._peg_._1828 or 1715100_._3_._peg_._1895 or 1715100_._3_._peg_._2464 or 1715100_._3_._peg_._2620 or 1715100_._3_._peg_._66 or 1715100_._3_._peg_._803).
- H2O [cytosol] + ATP [cytosol] + ala-L-glu-L [extracellular] -> ADP [cytosol] + Phosphate [cytosol] + H+ [cytosol] + ala-L-glu-L [cytosol]. Dipeptide transport via ABC system (ala-glu) (EC 3.A.1.5.-), encoded by (1715100_._3_._peg_._209 or 1715100_._3_._peg_._71 or 1715100_._3_._peg_._800) or (1715100_._3_._peg_._206 or 1715100_._3_._peg_._69 or 1715100_._3_._peg_._802) or (1715100_._3_._peg_._208 or 1715100_._3_._peg_._70 or 1715100_._3_._peg_._799) or (1715100_._3_._peg_._1828 or 1715100_._3_._peg_._1895 or 1715100_._3_._peg_._2464 or 1715100_._3_._peg_._2620 or 1715100_._3_._peg_._66 or 1715100_._3_._peg_._803).
- Phosphoenolpyruvate [cytosol] + Salicin [extracellular] <-> Pyruvate [cytosol] + Salicin-6P [cytosol]. salicin transport via PEP:Pyr PTS, encoded by (1715100_._3_._peg_._1467 or 1715100_._3_._peg_._2863) and (1715100_._3_._peg_._1467 or 1715100_._3_._peg_._2863) and (1715100_._3_._peg_._1467 or 1715100_._3_._peg_._2863) and 1715100_._3_._peg_._2559.
- Phosphoenolpyruvate [cytosol] + GLUM [extracellular] <-> Pyruvate [cytosol] + D-Glucosamine phosphate [cytosol]. D-glucosamine transport via PEP:Pyr PTS, encoded by 1715100_._3_._peg_._2559.
- Phosphoenolpyruvate [cytosol] + D-Fructose [extracellular] <-> Pyruvate [cytosol] + D-fructose-1-phosphate [cytosol]. D-fructose transport via PEP:Pyr PTS, encoded by (1715100_._3_._peg_._2023 or 1715100_._3_._peg_._531) and (1715100_._3_._peg_._2023 or 1715100_._3_._peg_._531) and 1715100_._3_._peg_._2023 and 1715100_._3_._peg_._2559.
- Phosphoenolpyruvate [cytosol] + D-Mannitol [extracellular] <-> Pyruvate [cytosol] + D-mannitol-1-phosphate [cytosol]. mannitol transport via PEP:Pyr PTS, encoded by 1715100_._3_._peg_._2177 and 1715100_._3_._peg_._2177 and 1715100_._3_._peg_._2179 and 1715100_._3_._peg_._2559.
- Phosphoenolpyruvate [cytosol] + Maltose [extracellular] <-> Pyruvate [cytosol] + maltose-6-phosphate [cytosol]. maltose transport via PEP:Pyr PTS, encoded by 1715100_._3_._peg_._2559.
- Phosphoenolpyruvate [cytosol] + Sucrose [extracellular] <-> Pyruvate [cytosol] + 6-Phosphosucrose [cytosol]. sucrose transport via PEP:Pyr PTS, encoded by 1715100_._3_._peg_._1380 and 1715100_._3_._peg_._1380 and 1715100_._3_._peg_._2559.
- Phosphoenolpyruvate [cytosol] + Dulcose [extracellular] <-> Pyruvate [cytosol] + Galactitol 1-phosphate [cytosol]. Galactitol transport via PEP:Pyr PTS, encoded by (1715100_._3_._peg_._1880 or 1715100_._3_._peg_._489) and (1715100_._3_._peg_._487 or 1715100_._3_._peg_._994) and 1715100_._3_._peg_._2559 and 1715100_._3_._peg_._995.
- Phosphoenolpyruvate [cytosol] + N-Acetyl-D-glucosamine [extracellular] <-> Pyruvate [cytosol] + N-Acetyl-D-glucosamine 6-phosphate [cytosol]. N-Acetyl-D-glucosamine transport via PEP:Pyr PTS, encoded by 1715100_._3_._peg_._2559.
- Phosphoenolpyruvate [cytosol] + Ursin [extracellular] <-> Pyruvate [cytosol] + Arbutin-6P [cytosol]. arbutin transport via PEP:Pyr PTS, encoded by (1715100_._3_._peg_._1467 or 1715100_._3_._peg_._2863) and (1715100_._3_._peg_._1467 or 1715100_._3_._peg_._2863) and (1715100_._3_._peg_._1467 or 1715100_._3_._peg_._2863) and 1715100_._3_._peg_._2559.
- Phosphoenolpyruvate [cytosol] + LACT [extracellular] <-> Pyruvate [cytosol] + Lactose-6-phosphate [cytosol]. Lactose transport via PEP:Pyr PTS, encoded by 1715100_._3_._peg_._1259 or 1715100_._3_._peg_._1261 or 1715100_._3_._peg_._1259.
- Phosphoenolpyruvate [cytosol] + Sorbitol [extracellular] <-> Pyruvate [cytosol] + Sorbitol 6-phosphate [cytosol]. D-sorbitol transport via PEP:Pyr PTS, encoded by (1715100_._3_._peg_._470 or 1715100_._3_._peg_._922) and 1715100_._3_._peg_._2559 and 1715100_._3_._peg_._924.
- Phosphoenolpyruvate [cytosol] + D-Mannose [extracellular] <-> Pyruvate [cytosol] + D-mannose-6-phosphate [cytosol]. D-mannose transport via PEP:Pyr PTS, encoded by (1715100_._3_._peg_._2229 or 1715100_._3_._peg_._463 or 1715100_._3_._peg_._475) or ((1715100_._3_._peg_._2228 or 1715100_._3_._peg_._462) and 1715100_._3_._peg_._2227 and 1715100_._3_._peg_._2227 and 1715100_._3_._peg_._2559).
- D-Glucose [extracellular] + Phosphoenolpyruvate [cytosol] <-> Pyruvate [cytosol] + D-glucose-6-phosphate [cytosol]. D-glucose transport via PEP:Pyr PTS, encoded by 1715100_._3_._peg_._2559.
- Phosphoenolpyruvate [cytosol] + TRHL [extracellular] <-> Pyruvate [cytosol] + Trehalose 6-phosphate [cytosol]. trehalose transport via PEP:Pyr PTS, encoded by 1715100_._3_._peg_._1731 and 1715100_._3_._peg_._1731 and 1715100_._3_._peg_._2559.
- Phosphoenolpyruvate [cytosol] + CELB [extracellular] <-> Pyruvate [cytosol] + cellobiose 6-phoshate [cytosol]. cellobiose transport via PEP:Pyr PTS, encoded by ((1715100_._3_._peg_._1348 or 1715100_._3_._peg_._1779 or 1715100_._3_._peg_._1803 or 1715100_._3_._peg_._2425 or 1715100_._3_._peg_._991) and (1715100_._3_._peg_._1352 or 1715100_._3_._peg_._1778 or 1715100_._3_._peg_._1806 or 1715100_._3_._peg_._2427 or 1715100_._3_._peg_._985)) or (1715100_._3_._peg_._1777 or 1715100_._3_._peg_._1804 or 1715100_._3_._peg_._2424 or 1715100_._3_._peg_._586 or 1715100_._3_._peg_._990).
- H2O [cytosol] + ATP [cytosol] + Cd2+ [cytosol] -> ADP [cytosol] + Phosphate [cytosol] + H+ [cytosol] + Cd2+ [extracellular]. Cadmium-translocating P-type ATPase (EC 3.6.3.3, 3.6.3.46, 3.A.3.-.-), encoded by 1715100_._3_._peg_._2401 or 1715100_._3_._peg_._2577 or 1715100_._3_._peg_._351.
- H2O [cytosol] + ATP [cytosol] + Glycerol-3-phosphate [extracellular] -> ADP [cytosol] + Phosphate [cytosol] + H+ [cytosol] + Glycerol-3-phosphate [cytosol]. ATP phosphohydrolase (glycerol-3-phosphate-importing) (EC 3.6.3.20, 7.6.2.j), encoded by 1715100_._3_._peg_._881 or 1715100_._3_._peg_._883 or 1715100_._3_._peg_._882.
- H2O [cytosol] -> H2O [extracellular]. H2Ot5, no gene assigned.
- H2O [cytosol] + ATP [cytosol] + Cys-Gly [extracellular] -> ADP [cytosol] + Phosphate [cytosol] + H+ [cytosol] + Cys-Gly [cytosol]. oligopeptide-transporting ATPase (EC 3.6.3.23, 3.A.1.5.-), encoded by (1715100_._3_._peg_._209 or 1715100_._3_._peg_._71 or 1715100_._3_._peg_._800) or (1715100_._3_._peg_._206 or 1715100_._3_._peg_._69 or 1715100_._3_._peg_._802) or (1715100_._3_._peg_._208 or 1715100_._3_._peg_._70 or 1715100_._3_._peg_._799) or (1715100_._3_._peg_._1828 or 1715100_._3_._peg_._1895 or 1715100_._3_._peg_._2464 or 1715100_._3_._peg_._2620 or 1715100_._3_._peg_._66 or 1715100_._3_._peg_._803).
- H+ [extracellular] + GLCN [extracellular] <-> H+ [cytosol] + GLCN [cytosol]. D-gluconate transport via proton symport, reversible, encoded by 1715100_._3_._peg_._1327.
- NH3 [extracellular] <-> NH3 [cytosol]. Ammonia transport via diffusion, encoded by 1715100_._3_._peg_._1244.
- H2O [cytosol] + ATP [cytosol] + hexanesulfonate [extracellular] -> ADP [cytosol] + Phosphate [cytosol] + H+ [cytosol] + hexanesulfonate [cytosol]. hexanesulfonate transport via ABC system, encoded by 1715100_._3_._peg_._227.
- H2O [cytosol] + ATP [cytosol] + Fe2+ [extracellular] -> ADP [cytosol] + Phosphate [cytosol] + H+ [cytosol] + Fe2+ [cytosol]. iron (II) transport via ABC system, encoded by 1715100_._3_._peg_._37.
- H2O [cytosol] + ATP [cytosol] + Gly-Met [extracellular] -> ADP [cytosol] + Phosphate [cytosol] + H+ [cytosol] + Gly-Met [cytosol]. oligopeptide-transporting ATPase (EC 3.6.3.23, 3.A.1.5.-), encoded by (1715100_._3_._peg_._209 or 1715100_._3_._peg_._71 or 1715100_._3_._peg_._800) or (1715100_._3_._peg_._206 or 1715100_._3_._peg_._69 or 1715100_._3_._peg_._802) or (1715100_._3_._peg_._208 or 1715100_._3_._peg_._70 or 1715100_._3_._peg_._799) or (1715100_._3_._peg_._1828 or 1715100_._3_._peg_._1895 or 1715100_._3_._peg_._2464 or 1715100_._3_._peg_._2620 or 1715100_._3_._peg_._66 or 1715100_._3_._peg_._803).
- H2O [cytosol] + ATP [cytosol] + Phosphate [extracellular] <-> ADP [cytosol] + 2 Phosphate [cytosol] + H+ [cytosol]. phosphate-transporting ATPase (EC 3.6.3.27, 3.A.1.7.-, 7.3.2.1), encoded by (1715100_._3_._peg_._1958 or 1715100_._3_._peg_._2298) and (1715100_._3_._peg_._2301 or 1715100_._3_._peg_._2302) and 1715100_._3_._peg_._2299 and 1715100_._3_._peg_._2300.
- H2O [cytosol] + ATP [cytosol] + L-Methionine [extracellular] -> ADP [cytosol] + Phosphate [cytosol] + L-Methionine [cytosol] + H+ [cytosol]. nonpolar-amino-acid-transporting ATPase (EC 3.6.3.22), encoded by (1715100_._3_._peg_._1685 or 1715100_._3_._peg_._2592 or 1715100_._3_._peg_._2787 or 1715100_._3_._peg_._560) and 1715100_._3_._peg_._2594.
- 0.5 O2 [cytosol] + 2.5 H+ [cytosol] + Ubiquinol-8 [cytosol] -> H2O [cytosol] + 2.5 H+ [extracellular] + Ubiquinone-8 [cytosol]. cytochrome oxidase bo3 (ubiquinol-8: 2.5 protons), encoded by (1715100_._3_._peg_._1481 or 1715100_._3_._peg_._1717 or 1715100_._3_._peg_._1718) and (1715100_._3_._peg_._1482 or 1715100_._3_._peg_._1717 or 1715100_._3_._peg_._1718).
- H2O [cytosol] + ATP [cytosol] + Choline sulfate [extracellular] -> ADP [cytosol] + Phosphate [cytosol] + H+ [cytosol] + Choline sulfate [cytosol]. Choline ABC transport, encoded by 1715100_._3_._peg_._350.
- H2O [cytosol] + ATP [cytosol] + Zn2+ [extracellular] -> ADP [cytosol] + Phosphate [cytosol] + Zn2+ [cytosol] + H+ [cytosol]. zinc transport via ABC system (EC 3.A.1.15.-, 7.2.2.s), encoded by 1715100_._3_._peg_._1325.
- H2O [cytosol] + ATP [cytosol] + Choline [extracellular] -> ADP [cytosol] + Phosphate [cytosol] + H+ [cytosol] + Choline [cytosol]. choline transport via ABC system, encoded by 1715100_._3_._peg_._350.
- H2O [cytosol] + ATP [cytosol] + ala-L-asp-L [extracellular] -> ADP [cytosol] + Phosphate [cytosol] + H+ [cytosol] + ala-L-asp-L [cytosol]. oligopeptide-transporting ATPase (EC 3.6.3.23, 3.A.1.5.-), encoded by (1715100_._3_._peg_._209 or 1715100_._3_._peg_._71 or 1715100_._3_._peg_._800) or (1715100_._3_._peg_._206 or 1715100_._3_._peg_._69 or 1715100_._3_._peg_._802) or (1715100_._3_._peg_._208 or 1715100_._3_._peg_._70 or 1715100_._3_._peg_._799) or (1715100_._3_._peg_._1828 or 1715100_._3_._peg_._1895 or 1715100_._3_._peg_._2464 or 1715100_._3_._peg_._2620 or 1715100_._3_._peg_._66 or 1715100_._3_._peg_._803).
- H+ [extracellular] + Melibiose [extracellular] <-> H+ [cytosol] + Melibiose [cytosol]. melibiose transport in via symport, encoded by 1715100_._3_._peg_._2506.
- H2O [cytosol] + ATP [cytosol] + ethanesulfonate [extracellular] -> ADP [cytosol] + Phosphate [cytosol] + H+ [cytosol] + ethanesulfonate [cytosol]. ethanesulfonate transport via ABC system, encoded by 1715100_._3_._peg_._227.
- H2O [cytosol] + ATP [cytosol] + Taurine [extracellular] -> ADP [cytosol] + Phosphate [cytosol] + H+ [cytosol] + Taurine [cytosol]. ATP phosphohydrolase (taurine-importing) (EC 3.6.3.36, 3.A.1.17.-), encoded by 1715100_._3_._peg_._227.
- H2O [cytosol] + ATP [cytosol] + Gly-Phe [extracellular] -> ADP [cytosol] + Phosphate [cytosol] + H+ [cytosol] + Gly-Phe [cytosol]. Gly-Phe ABC transporters (EC 3.A.1.5.-), encoded by (1715100_._3_._peg_._209 or 1715100_._3_._peg_._71 or 1715100_._3_._peg_._800) or (1715100_._3_._peg_._206 or 1715100_._3_._peg_._69 or 1715100_._3_._peg_._802) or (1715100_._3_._peg_._208 or 1715100_._3_._peg_._70 or 1715100_._3_._peg_._799) or (1715100_._3_._peg_._1828 or 1715100_._3_._peg_._1895 or 1715100_._3_._peg_._2464 or 1715100_._3_._peg_._2620 or 1715100_._3_._peg_._66 or 1715100_._3_._peg_._803).
- H+ [extracellular] + D-Serine [extracellular] <-> H+ [cytosol] + D-Serine [cytosol]. D-serine transport via proton symport (EC 2.A.3.1.-), encoded by 1715100_._3_._peg_._438.
- L-Serine [extracellular] + H+ [extracellular] <-> L-Serine [cytosol] + H+ [cytosol]. SERt2 (EC 2.A.42.-.-), encoded by 1715100_._3_._peg_._438.
- H+ [extracellular] + Xylose [extracellular] <-> H+ [cytosol] + Xylose [cytosol]. D-xylose transport in via proton symport, encoded by 1715100_._3_._peg_._1764.
- H2O [cytosol] + ATP [cytosol] + D-Methionine [extracellular] -> ADP [cytosol] + Phosphate [cytosol] + H+ [cytosol] + D-Methionine [cytosol]. D-methionine transport via ABC system (EC 7.4.2.j), encoded by (1715100_._3_._peg_._1685 or 1715100_._3_._peg_._2592 or 1715100_._3_._peg_._2787 or 1715100_._3_._peg_._560) and 1715100_._3_._peg_._2594.
- H2O [cytosol] + ATP [cytosol] + Butyro-betaine [extracellular] -> ADP [cytosol] + Phosphate [cytosol] + H+ [cytosol] + Butyro-betaine [cytosol]. Butyro-betaine ABC transport, encoded by (1715100_._3_._peg_._1041 or 1715100_._3_._peg_._1431) and (1715100_._3_._peg_._1041 or 1715100_._3_._peg_._1432) and (1715100_._3_._peg_._1042 or 1715100_._3_._peg_._1433).
- H2O [cytosol] + ATP [cytosol] + Gly-Cys [extracellular] -> ADP [cytosol] + Phosphate [cytosol] + H+ [cytosol] + Gly-Cys [cytosol]. Gly-Cys ABC transporters (EC 3.A.1.5.-), encoded by (1715100_._3_._peg_._209 or 1715100_._3_._peg_._71 or 1715100_._3_._peg_._800) or (1715100_._3_._peg_._206 or 1715100_._3_._peg_._69 or 1715100_._3_._peg_._802) or (1715100_._3_._peg_._208 or 1715100_._3_._peg_._70 or 1715100_._3_._peg_._799) or (1715100_._3_._peg_._1828 or 1715100_._3_._peg_._1895 or 1715100_._3_._peg_._2464 or 1715100_._3_._peg_._2620 or 1715100_._3_._peg_._66 or 1715100_._3_._peg_._803).
- H+ [extracellular] + XAN [extracellular] <-> H+ [cytosol] + XAN [cytosol]. Xanthine ion-coupled transport (EC 2.A.40.-.-), encoded by 1715100_._3_._peg_._2848.
- H2O [cytosol] + ATP [cytosol] + Gly-Gln [extracellular] -> ADP [cytosol] + Phosphate [cytosol] + H+ [cytosol] + Gly-Gln [cytosol]. oligopeptide-transporting ATPase (EC 3.6.3.23, 3.A.1.5.-), encoded by (1715100_._3_._peg_._209 or 1715100_._3_._peg_._71 or 1715100_._3_._peg_._800) or (1715100_._3_._peg_._206 or 1715100_._3_._peg_._69 or 1715100_._3_._peg_._802) or (1715100_._3_._peg_._208 or 1715100_._3_._peg_._70 or 1715100_._3_._peg_._799) or (1715100_._3_._peg_._1828 or 1715100_._3_._peg_._1895 or 1715100_._3_._peg_._2464 or 1715100_._3_._peg_._2620 or 1715100_._3_._peg_._66 or 1715100_._3_._peg_._803).
- H+ [extracellular] + Riboflavin [extracellular] <-> H+ [cytosol] + Riboflavin [cytosol]. riboflavin transport in via proton symport, encoded by 1715100_._3_._peg_._2047.
- H2O [cytosol] + ATP [cytosol] + Amylotriose [extracellular] -> ADP [cytosol] + Phosphate [cytosol] + H+ [cytosol] + Amylotriose [cytosol]. ATP phosphohydrolase (disaccharide-importing) (EC 3.6.3.18), encoded by 1715100_._3_._peg_._2351.
- H+ [extracellular] + D-Alanine [extracellular] <-> H+ [cytosol] + D-Alanine [cytosol]. D-alanine transport via proton symport (EC 2.A.3.1.-), encoded by 1715100_._3_._peg_._438 or 1715100_._3_._peg_._438.
- H2O [cytosol] + ATP [cytosol] + Thyminose [extracellular] -> ADP [cytosol] + Phosphate [cytosol] + H+ [cytosol] + Thyminose [cytosol]. monosaccharide-transporting ATPase (EC 3.6.3.17), encoded by 1715100_._3_._peg_._1912 and 1715100_._3_._peg_._1913 and 1715100_._3_._peg_._1914.
- H2O [cytosol] + ATP [cytosol] + Maltose [extracellular] -> ADP [cytosol] + Phosphate [cytosol] + H+ [cytosol] + Maltose [cytosol]. Maltose-ABC transport (EC 3.6.3.18, 3.6.3.19, 3.A.1.1.-), encoded by 1715100_._3_._peg_._2351.
- H2O [cytosol] + ATP [cytosol] + Isethionate [extracellular] -> ADP [cytosol] + Phosphate [cytosol] + H+ [cytosol] + Isethionate [cytosol]. Isethionate transport via ABC system, encoded by 1715100_._3_._peg_._227.
- H2O [cytosol] + ATP [cytosol] + butanesulfonate [extracellular] -> ADP [cytosol] + Phosphate [cytosol] + H+ [cytosol] + butanesulfonate [cytosol]. butanesulfonate transport via ABC system, encoded by 1715100_._3_._peg_._227.
- L-Lysine [extracellular] + H+ [extracellular] <-> L-Lysine [cytosol] + H+ [cytosol]. L-lysine reversible transport via proton symport, encoded by 1715100_._3_._peg_._1115.
- H2O [cytosol] + ATP [cytosol] + BET [extracellular] -> ADP [cytosol] + Phosphate [cytosol] + H+ [cytosol] + BET [cytosol]. Glycine betaine transport via ABC system (EC 3.A.1.12.-), encoded by ((1715100_._3_._peg_._1041 or 1715100_._3_._peg_._1431) and (1715100_._3_._peg_._1041 or 1715100_._3_._peg_._1432) and (1715100_._3_._peg_._1042 or 1715100_._3_._peg_._1433)) or (1715100_._3_._peg_._1042 or 1715100_._3_._peg_._1433).
- H2O [cytosol] + ATP [cytosol] + Gly-Tyr [extracellular] -> ADP [cytosol] + Phosphate [cytosol] + H+ [cytosol] + Gly-Tyr [cytosol]. Gly-Try ABC transporters (EC 3.A.1.5.-), encoded by (1715100_._3_._peg_._209 or 1715100_._3_._peg_._71 or 1715100_._3_._peg_._800) or (1715100_._3_._peg_._206 or 1715100_._3_._peg_._69 or 1715100_._3_._peg_._802) or (1715100_._3_._peg_._208 or 1715100_._3_._peg_._70 or 1715100_._3_._peg_._799) or (1715100_._3_._peg_._1828 or 1715100_._3_._peg_._1895 or 1715100_._3_._peg_._2464 or 1715100_._3_._peg_._2620 or 1715100_._3_._peg_._66 or 1715100_._3_._peg_._803).
- H2O [cytosol] + ATP [cytosol] + fe3 [extracellular] -> ADP [cytosol] + Phosphate [cytosol] + H+ [cytosol] + fe3 [cytosol]. ATP phosphohydrolase (ferric-ion-transporting) (EC 3.6.3.30, 7.2.2.e), no gene assigned.
- H+ [cytosol] + Na+ [extracellular] <-> H+ [extracellular] + Na+ [cytosol]. Proton sodium antiport, encoded by 1715100_._3_._peg_._1664 or 1715100_._3_._peg_._1234 or 1715100_._3_._peg_._1234.
- Mn2+ [extracellular] + H+ [extracellular] -> Mn2+ [cytosol] + H+ [cytosol]. manganese transport in via proton symport (EC 2.A.55.-.-), encoded by 1715100_._3_._peg_._160 or 1715100_._3_._peg_._403.
- Co2+ [cytosol] <-> Co2+ [extracellular]. cobalt transport in/out via permease (no H+), encoded by 1715100_._3_._peg_._2268 or 1715100_._3_._peg_._42.
- H2O [cytosol] + ATP [cytosol] + ARSENOBETAINE [extracellular] -> ADP [cytosol] + Phosphate [cytosol] + H+ [cytosol] + ARSENOBETAINE [cytosol]. arsenobetaine transport in via ABC system, encoded by (1715100_._3_._peg_._1041 or 1715100_._3_._peg_._1431) and (1715100_._3_._peg_._1041 or 1715100_._3_._peg_._1432) and (1715100_._3_._peg_._1042 or 1715100_._3_._peg_._1433).
- H2O [cytosol] + ATP [cytosol] + L-Methionine S-oxide [extracellular] -> ADP [cytosol] + Phosphate [cytosol] + H+ [cytosol] + L-Methionine S-oxide [cytosol]. L-methionine S-oxide transport via ABC system, encoded by (1715100_._3_._peg_._1685 or 1715100_._3_._peg_._2592 or 1715100_._3_._peg_._2787 or 1715100_._3_._peg_._560) and 1715100_._3_._peg_._2594.
- H2O [cytosol] + ATP [cytosol] + Hg2+ [cytosol] -> ADP [cytosol] + Phosphate [cytosol] + H+ [cytosol] + Hg2+ [extracellular]. Mercury (Hg+2) ABC transporter, encoded by 1715100_._3_._peg_._2401 or 1715100_._3_._peg_._2577 or 1715100_._3_._peg_._351.
- H2O [cytosol] + ATP [cytosol] + Ala-Leu [extracellular] -> ADP [cytosol] + Phosphate [cytosol] + H+ [cytosol] + Ala-Leu [cytosol]. oligopeptide-transporting ATPase (EC 3.6.3.23, 3.A.1.5.-), encoded by (1715100_._3_._peg_._209 or 1715100_._3_._peg_._71 or 1715100_._3_._peg_._800) or (1715100_._3_._peg_._206 or 1715100_._3_._peg_._69 or 1715100_._3_._peg_._802) or (1715100_._3_._peg_._208 or 1715100_._3_._peg_._70 or 1715100_._3_._peg_._799) or (1715100_._3_._peg_._1828 or 1715100_._3_._peg_._1895 or 1715100_._3_._peg_._2464 or 1715100_._3_._peg_._2620 or 1715100_._3_._peg_._66 or 1715100_._3_._peg_._803).
- H2O [cytosol] + ATP [cytosol] + L-Cysteate [extracellular] -> ADP [cytosol] + Phosphate [cytosol] + H+ [cytosol] + L-Cysteate [cytosol]. cysteate transport via ABC system, encoded by 1715100_._3_._peg_._227.
- H2O [cytosol] + ATP [cytosol] + gly-asp-L [extracellular] -> ADP [cytosol] + Phosphate [cytosol] + H+ [cytosol] + gly-asp-L [cytosol]. oligopeptide-transporting ATPase (EC 3.6.3.23), encoded by (1715100_._3_._peg_._209 or 1715100_._3_._peg_._71 or 1715100_._3_._peg_._800) or (1715100_._3_._peg_._206 or 1715100_._3_._peg_._69 or 1715100_._3_._peg_._802) or (1715100_._3_._peg_._208 or 1715100_._3_._peg_._70 or 1715100_._3_._peg_._799) or (1715100_._3_._peg_._1828 or 1715100_._3_._peg_._1895 or 1715100_._3_._peg_._2464 or 1715100_._3_._peg_._2620 or 1715100_._3_._peg_._66 or 1715100_._3_._peg_._803).
- H2O [cytosol] + ATP [cytosol] + MOPS [extracellular] -> ADP [cytosol] + Phosphate [cytosol] + H+ [cytosol] + MOPS [cytosol]. MOPS transport via ABC system, encoded by 1715100_._3_._peg_._227.
- 0.5 O2 [cytosol] + 2 H+ [cytosol] + Menaquinol 8 [cytosol] -> H2O [cytosol] + 2 H+ [extracellular] + Menaquinone 8 [cytosol]. cytochrome oxidase bd (menaquinol-8: 2 protons), encoded by (1715100_._3_._peg_._1481 or 1715100_._3_._peg_._1717 or 1715100_._3_._peg_._1718) or (1715100_._3_._peg_._1482 or 1715100_._3_._peg_._1717 or 1715100_._3_._peg_._1718).
- H2O [cytosol] + ATP [cytosol] + crotonobetaine [extracellular] -> ADP [cytosol] + Phosphate [cytosol] + H+ [cytosol] + crotonobetaine [cytosol]. Crotono-betaine ABC transport, encoded by (1715100_._3_._peg_._1041 or 1715100_._3_._peg_._1431) and (1715100_._3_._peg_._1041 or 1715100_._3_._peg_._1432) and (1715100_._3_._peg_._1042 or 1715100_._3_._peg_._1433).
- H2O [cytosol] + ATP [cytosol] + Sulfoacetate [extracellular] -> ADP [cytosol] + Phosphate [cytosol] + H+ [cytosol] + Sulfoacetate [cytosol]. sulfoacetate transport via ABC system, encoded by 1715100_._3_._peg_._227.
- H2O [cytosol] + ATP [cytosol] + gly-pro-L [extracellular] -> ADP [cytosol] + Phosphate [cytosol] + H+ [cytosol] + gly-pro-L [cytosol]. Dipeptide transport via ABC system (gly-pro-L) (EC 3.A.1.5.-), encoded by (1715100_._3_._peg_._209 or 1715100_._3_._peg_._71 or 1715100_._3_._peg_._800) or (1715100_._3_._peg_._206 or 1715100_._3_._peg_._69 or 1715100_._3_._peg_._802) or (1715100_._3_._peg_._208 or 1715100_._3_._peg_._70 or 1715100_._3_._peg_._799) or (1715100_._3_._peg_._1828 or 1715100_._3_._peg_._1895 or 1715100_._3_._peg_._2464 or 1715100_._3_._peg_._2620 or 1715100_._3_._peg_._66 or 1715100_._3_._peg_._803).
- H2O [cytosol] + ATP [cytosol] + Maltohexaose [extracellular] -> ADP [cytosol] + Phosphate [cytosol] + H+ [cytosol] + Maltohexaose [cytosol]. maltohexaose transport via ABC system, encoded by 1715100_._3_._peg_._2351.
- H2O [cytosol] + ATP [cytosol] + Gly-Leu [extracellular] -> ADP [cytosol] + Phosphate [cytosol] + H+ [cytosol] + Gly-Leu [cytosol]. Gly-Leu ABC transporters (EC 3.A.1.5.-), encoded by (1715100_._3_._peg_._209 or 1715100_._3_._peg_._71 or 1715100_._3_._peg_._800) or (1715100_._3_._peg_._206 or 1715100_._3_._peg_._69 or 1715100_._3_._peg_._802) or (1715100_._3_._peg_._208 or 1715100_._3_._peg_._70 or 1715100_._3_._peg_._799) or (1715100_._3_._peg_._1828 or 1715100_._3_._peg_._1895 or 1715100_._3_._peg_._2464 or 1715100_._3_._peg_._2620 or 1715100_._3_._peg_._66 or 1715100_._3_._peg_._803).
- H2O [cytosol] + ATP [cytosol] + Mn2+ [extracellular] -> ADP [cytosol] + Phosphate [cytosol] + Mn2+ [cytosol] + H+ [cytosol]. ABC-type manganese permease complex (EC 3.6.3.35, 3.A.1.15.-, 7.2.2.c), encoded by 1715100_._3_._peg_._393 and 1715100_._3_._peg_._394 and 1715100_._3_._peg_._395.
- O2 [extracellular] <-> O2 [cytosol]. O2 transport via diffusion, no gene assigned.
- H2O [cytosol] + ATP [cytosol] + gly-glu-L [extracellular] -> ADP [cytosol] + Phosphate [cytosol] + H+ [cytosol] + gly-glu-L [cytosol]. Dipeptide transport via ABC system (gly-glu), encoded by (1715100_._3_._peg_._209 or 1715100_._3_._peg_._71 or 1715100_._3_._peg_._800) or (1715100_._3_._peg_._206 or 1715100_._3_._peg_._69 or 1715100_._3_._peg_._802) or (1715100_._3_._peg_._208 or 1715100_._3_._peg_._70 or 1715100_._3_._peg_._799) or (1715100_._3_._peg_._1828 or 1715100_._3_._peg_._1895 or 1715100_._3_._peg_._2464 or 1715100_._3_._peg_._2620 or 1715100_._3_._peg_._66 or 1715100_._3_._peg_._803).
- H2O [cytosol] + ATP [cytosol] + methanesulfonate [extracellular] -> ADP [cytosol] + Phosphate [cytosol] + H+ [cytosol] + methanesulfonate [cytosol]. methanesulfonate transport via ABC system, encoded by 1715100_._3_._peg_._227.
- H2O [cytosol] + ATP [cytosol] + Ala-Gln [extracellular] -> ADP [cytosol] + Phosphate [cytosol] + H+ [cytosol] + Ala-Gln [cytosol]. oligopeptide-transporting ATPase (EC 3.6.3.23, 3.A.1.5.-), encoded by (1715100_._3_._peg_._209 or 1715100_._3_._peg_._71 or 1715100_._3_._peg_._800) or (1715100_._3_._peg_._206 or 1715100_._3_._peg_._69 or 1715100_._3_._peg_._802) or (1715100_._3_._peg_._208 or 1715100_._3_._peg_._70 or 1715100_._3_._peg_._799) or (1715100_._3_._peg_._1828 or 1715100_._3_._peg_._1895 or 1715100_._3_._peg_._2464 or 1715100_._3_._peg_._2620 or 1715100_._3_._peg_._66 or 1715100_._3_._peg_._803).
- H+ [extracellular] + Uracil [extracellular] <-> H+ [cytosol] + Uracil [cytosol]. Uracil permease (EC 2.A.40.-.-), encoded by 1715100_._3_._peg_._2125.
- H2O [cytosol] + ATP [cytosol] + L-Glutamine [extracellular] -> ADP [cytosol] + Phosphate [cytosol] + L-Glutamine [cytosol] + H+ [cytosol]. ATP phosphohydrolase (polar-amino-acid-importing) (EC 3.6.3.21, 7.4.2.1), encoded by 1715100_._3_._peg_._125 or 1715100_._3_._peg_._2205.
- H2O [cytosol] + ATP [cytosol] + met-L-ala-L [extracellular] -> ADP [cytosol] + Phosphate [cytosol] + H+ [cytosol] + met-L-ala-L [cytosol]. Dipeptide transport via ABC system (met-ala) (EC 3.A.1.5.-), encoded by (1715100_._3_._peg_._209 or 1715100_._3_._peg_._71 or 1715100_._3_._peg_._800) or (1715100_._3_._peg_._206 or 1715100_._3_._peg_._69 or 1715100_._3_._peg_._802) or (1715100_._3_._peg_._208 or 1715100_._3_._peg_._70 or 1715100_._3_._peg_._799) or (1715100_._3_._peg_._1828 or 1715100_._3_._peg_._1895 or 1715100_._3_._peg_._2464 or 1715100_._3_._peg_._2620 or 1715100_._3_._peg_._66 or 1715100_._3_._peg_._803).
- H2O [cytosol] + ATP [cytosol] + gly-asn-L [extracellular] -> ADP [cytosol] + Phosphate [cytosol] + H+ [cytosol] + gly-asn-L [cytosol]. Dipeptide transport via ABC system (gly-asn) (EC 3.A.1.5.-), encoded by (1715100_._3_._peg_._209 or 1715100_._3_._peg_._71 or 1715100_._3_._peg_._800) or (1715100_._3_._peg_._206 or 1715100_._3_._peg_._69 or 1715100_._3_._peg_._802) or (1715100_._3_._peg_._208 or 1715100_._3_._peg_._70 or 1715100_._3_._peg_._799) or (1715100_._3_._peg_._1828 or 1715100_._3_._peg_._1895 or 1715100_._3_._peg_._2464 or 1715100_._3_._peg_._2620 or 1715100_._3_._peg_._66 or 1715100_._3_._peg_._803).
- K+ [extracellular] <-> K+ [cytosol]. Potassium uptake (EC 1.A.1.-.-), encoded by 1715100_._3_._peg_._1615.
- H2O [cytosol] + ATP [cytosol] + Ala-His [extracellular] -> ADP [cytosol] + Phosphate [cytosol] + H+ [cytosol] + Ala-His [cytosol]. oligopeptide-transporting ATPase (EC 3.6.3.23, 3.A.1.5.-), encoded by (1715100_._3_._peg_._209 or 1715100_._3_._peg_._71 or 1715100_._3_._peg_._800) or (1715100_._3_._peg_._206 or 1715100_._3_._peg_._69 or 1715100_._3_._peg_._802) or (1715100_._3_._peg_._208 or 1715100_._3_._peg_._70 or 1715100_._3_._peg_._799) or (1715100_._3_._peg_._1828 or 1715100_._3_._peg_._1895 or 1715100_._3_._peg_._2464 or 1715100_._3_._peg_._2620 or 1715100_._3_._peg_._66 or 1715100_._3_._peg_._803).
- H2O [cytosol] + ATP [cytosol] + Thiamin [extracellular] -> ADP [cytosol] + Phosphate [cytosol] + H+ [cytosol] + Thiamin [cytosol]. thiamine transport via ABC system (EC 7.6.2.p), encoded by 1715100_._3_._peg_._1901 and 1715100_._3_._peg_._1902.
- H+ [extracellular] + L-Inositol [extracellular] <-> H+ [cytosol] + L-Inositol [cytosol]. Myo-inositol transporter 1, encoded by 1715100_._3_._peg_._1495 or 1715100_._3_._peg_._2561.
- CO2 [extracellular] <-> CO2 [cytosol]. CO2 transporter via diffusion, no gene assigned.
- Nicotinamide ribonucleotide [extracellular] -> Nicotinamide ribonucleotide [cytosol]. NMN permease, no gene assigned.
- Sulfate [extracellular] + H+ [extracellular] -> Sulfate [cytosol] + H+ [cytosol]. sulfate transport in via proton symport (EC 2.A.53.-.-), no gene assigned.
- H+ [extracellular] + L-Isoleucine [extracellular] -> H+ [cytosol] + L-Isoleucine [cytosol]. Branched chain amino acid:H+ symporter (Isoleucine), no gene assigned.
- H+ [extracellular] + Folate [extracellular] -> H+ [cytosol] + Folate [cytosol]. folate transport via proton simport, no gene assigned.
- L-Tryptophan [extracellular] + H+ [extracellular] -> L-Tryptophan [cytosol] + H+ [cytosol]. L-tryptophan transport in via proton symport (EC 2.A.3.1.-), no gene assigned.
- Menaquinone 7 [extracellular] -> Menaquinone 7 [cytosol]. Menaquinone transport, no gene assigned.
- H2O [cytosol] + ATP [cytosol] + Spermidine [extracellular] -> ADP [cytosol] + Phosphate [cytosol] + H+ [cytosol] + Spermidine [cytosol]. spermidine transport via ABC system (EC 3.6.3.31), no gene assigned.
- NAD [cytosol] + 2.8 H+ [extracellular] + 2-Demethylmenaquinol 8 [cytosol] -> NADH [cytosol] + 3.8 H+ [cytosol] + 2-Demethylmenaquinone 8 [cytosol]. NADH dehydrogenase (demethylmenaquinone-8 & 2.8 protons) (EC 1.6.5.3), no gene assigned.
- Ca2+ [extracellular] + H+ [cytosol] -> Ca2+ [cytosol] + H+ [extracellular]. calcium transport in/out via proton antiporter (EC 2.A.19.-.-), no gene assigned.
- PAN [extracellular] + Na+ [extracellular] -> PAN [cytosol] + Na+ [cytosol]. Pantothenate sodium symporter, no gene assigned.
- L-Arginine [extracellular] + H+ [extracellular] -> L-Arginine [cytosol] + H+ [cytosol]. ARGt2, no gene assigned.
- H+ [extracellular] + L-Valine [extracellular] -> H+ [cytosol] + L-Valine [cytosol]. L-valine transport in via proton symport, no gene assigned.
- Cl- [extracellular] -> Cl- [cytosol]. chlorideion transport out via diffusion, no gene assigned.
- H2O [cytosol] + ATP [cytosol] + Heme [extracellular] -> ADP [cytosol] + Phosphate [cytosol] + Heme [cytosol] + H+ [cytosol]. Heme transport via ABC system, no gene assigned.
- H+ [extracellular] + ocdca [extracellular] -> H+ [cytosol] + ocdca [cytosol]. Octadecanoate transport via proton symport, no gene assigned.
- H2O [cytosol] + ATP [cytosol] + Cu2+ [extracellular] -> ADP [cytosol] + Phosphate [cytosol] + Cu2+ [cytosol] + H+ [cytosol]. Copper transport via ABC system, encoded by 1715100_._3_._peg_._2401 or 1715100_._3_._peg_._2577 or 1715100_._3_._peg_._351.
- H2O [cytosol] + ATP [cytosol] + Cu2+ [cytosol] -> ADP [cytosol] + Phosphate [cytosol] + Cu2+ [extracellular] + H+ [cytosol]. Copper-transporting ATPase (EC 3.6.3.-, 3.6.3.4, 3.A.3.-.-), encoded by 1715100_._3_._peg_._2401 or 1715100_._3_._peg_._2577 or 1715100_._3_._peg_._351.
- H2O [cytosol] + ATP [cytosol] + Mg [extracellular] -> ADP [cytosol] + Phosphate [cytosol] + H+ [cytosol] + Mg [cytosol]. Mg2+-importing ATPase (EC 3.6.3.2, 7.2.2.m), no gene assigned.
- Mg [cytosol] <-> Mg [extracellular]. magnesium transport in/out via permease (no H+) (EC 1.A.35.-.-), encoded by 1715100_._3_._peg_._2268 or 1715100_._3_._peg_._42.
- H2O [cytosol] + ATP [cytosol] + D-Ribose [extracellular] -> ADP [cytosol] + Phosphate [cytosol] + H+ [cytosol] + D-Ribose [cytosol]. monosaccharide-transporting ATPase (EC 3.6.3.17), encoded by 1715100_._3_._peg_._1912 and 1715100_._3_._peg_._1913 and 1715100_._3_._peg_._1914.
- H2O [cytosol] + ATP [cytosol] + D-Ribose [cytosol] -> ADP [cytosol] + Phosphate [cytosol] + H+ [cytosol] + D-Ribose [extracellular]. D-ribose transport out via ABC system (EC 3.A.1.2.-), encoded by 1715100_._3_._peg_._1912 and 1715100_._3_._peg_._1913 and 1715100_._3_._peg_._1914.

Subsystem: Transport